One subsystem of AGORA2 Blautia nov ERR2230073, a genome-scale metabolic model of Blautia nov ERR2230073, version 2.01: 6 reactions and 9 genes.

1. hydroxymethylpyrimidine kinase (ATP), EC 2.7.1.49
   4-Amino-5-hydroxymethyl-2-methylpyrimidine + ATP => 4-Amino-2-methyl-5-phosphomethylpyrimidine + ADP + H+  (cytosol)
   Genes: ERR2230073.contigs.RAST.CDS.808

2. phosphomethylpyrimidine kinase, EC 2.7.4.7
   4-Amino-2-methyl-5-phosphomethylpyrimidine + ATP => 2-Methyl-4-amino-5-hydroxymethylpyrimidine diphosphate + ADP  (cytosol)
   Genes: ERR2230073.contigs.RAST.CDS.808

3. thiamine-phosphate diphosphorylase, EC 2.5.1.3
   2-Methyl-4-amino-5-hydroxymethylpyrimidine diphosphate + 4-Methyl-5-(2-phosphoethyl)-thiazole + H+ => Diphosphate + Thiamin monophosphate  (cytosol)
   Genes: ERR2230073.contigs.RAST.CDS.3137

4. thiamine-phosphate kinase, EC 2.7.4.16
   ATP + Thiamin monophosphate => ADP + Thiamine diphosphate  (cytosol)
   Genes: ERR2230073.contigs.RAST.CDS.867

5. thiazole phosphate synthesis
   ATP + L-cysteine + 1-deoxy-D-xylulose 5-phosphate + L-tyrosine => 4-Hydroxy-benzyl alcohol + 4-Methyl-5-(2-phosphoethyl)-thiazole + L-alanine + AMP + CO2 + H2O + H+ + Diphosphate  (cytosol)
   Genes: unknown genes and (ERR2230073.contigs.RAST.CDS.3018 or ERR2230073.contigs.RAST.CDS.2737 or ERR2230073.contigs.RAST.CDS.3956 or ERR2230073.contigs.RAST.CDS.898 or ERR2230073.contigs.RAST.CDS.1807)

6. Thiamin Pyrophosphokinase (Ec 2.7.6.2)
   ATP + Thiamin => AMP + H+ + Thiamine diphosphate  (cytosol)
   Genes: ERR2230073.contigs.RAST.CDS.1837

Genes: ERR2230073.contigs.RAST.CDS.808, ERR2230073.contigs.RAST.CDS.3018, ERR2230073.contigs.RAST.CDS.2737, ERR2230073.contigs.RAST.CDS.3956, ERR2230073.contigs.RAST.CDS.898, ERR2230073.contigs.RAST.CDS.1807, ERR2230073.contigs.RAST.CDS.1837, ERR2230073.contigs.RAST.CDS.867, ERR2230073.contigs.RAST.CDS.3137

Subsystem: Thiamine metabolism